Listeria_monocytogenes_4a_L99 (opencobra/cobratoolbox): Arginine and Proline Metabolism
Organism: Listeria monocytogenes
21 reactions and 16 genes.

- 2-Oxoglutarate + N(2)-acetyl-L-ornithine <-> L-glutamate(1-) + 2-acetamido-5-oxopentanoate in the cytosol. acetylornithine transaminase (EC 2.6.1.11), encoded by 565047.3.peg.1672.
- ATP + L-glutamate(1-) -> ADP + L-Glutamate 5-phosphate in the cytosol. glutamate 5-kinase (EC 2.7.2.11), encoded by 565047.3.peg.1334.
- H+ + NADPH + L-Glutamate 5-phosphate <-> NADP+ + phosphate + L-Glutamate 5-semialdehyde in the cytosol. Glutamate-5-semialdehyde dehydrogenase, reversible, encoded by 565047.3.peg.1333.
- L-glutamate(1-) + N(2)-acetyl-L-ornithine <-> N-acetyl-L-glutamate(2-) + Ornithine in the cytosol. ornithine transacetylase (EC 2.3.1.35), encoded by 565047.3.peg.1674.
- ATP + N-acetyl-L-glutamate(2-) -> N-acetyl-L-gamma-glutamyl phosphate(3-) + ADP in the cytosol. acetylglutamate kinase (EC 2.7.2.8), encoded by 565047.3.peg.1673.
- H+ + S-Adenosyl-L-methionine <-> CO2 + S-Adenosylmethioninamine in the cytosol. Adenosylmethionine decarboxylase, no gene assigned.
- H2O + 4-Guanidinobutanamide -> Ammonium + 4-Guanidinobutanoate in the cytosol. amidase (EC 3.5.1.4), encoded by 565047.3.peg.310.
- H2O + 2-Phenylacetamide -> Ammonium + phenylacetate in the cytosol. amidase (EC 3.5.1.11, 3.5.1.4), encoded by 565047.3.peg.310.
- H2O + Acetamide -> acetate + Ammonium in the cytosol. amidase (EC 3.5.1.4), encoded by 565047.3.peg.310.
- H2O + Acrylamide -> Ammonium + acrylate in the cytosol. amidase (EC 3.5.1.4), encoded by 565047.3.peg.310.
- H2O + L-argininium(1+) -> Ammonium + L-citrulline in the cytosol. Arginine deiminase, encoded by 565047.3.peg.37.
- H+ + L-argininium(1+) -> CO2 + agmatinium(2+) in the cytosol. arginine decarboxylase (EC 4.1.1.19), encoded by 565047.3.peg.2794.
- H2O + agmatinium(2+) -> Putrescine + Urea in the cytosol. agmatinase (EC 3.5.3.11), no gene assigned.
- 2-Oxoglutarate + erythro-4-hydroxy-L-glutamate(1-) -> L-glutamate(1-) + 4-hydroxy-2-oxoglutarate(2-) in the cytosol. L-erythro-4-Hydroxyglutamate:2-oxoglutarate aminotransferase (EC 2.6.1.23), encoded by 565047.3.peg.2404 or 565047.3.peg.1980 or 565047.3.peg.2188 or 565047.3.peg.2344.
- 2 H+ + NADH + L-1-Pyrroline-3-hydroxy-5-carboxylate <-> NAD+ + trans-4-hydroxy-L-proline in the cytosol. L-hydroxyproline oxidase (NAD), reversible, encoded by 565047.3.peg.1464.
- 2 H+ + NADPH + L-1-Pyrroline-3-hydroxy-5-carboxylate <-> NADP+ + trans-4-hydroxy-L-proline in the cytosol. L-hydroxyproline oxidase (NADP), reversible, encoded by 565047.3.peg.1464.
- H2O + 5-Methylthioadenosine -> Adenine + 5-Methylthio-D-ribose in the cytosol. methylthioadenosine nucleosidase (EC 3.2.2.16, 3.2.2.9), encoded by 565047.3.peg.1571 and 565047.3.peg.1571.
- NADP+ + L-proline <-> 2 H+ + NADPH + 1-Pyrroline-5-carboxylate in the cytosol. L-ProlineNADP+ 5-oxidoreductase, encoded by 565047.3.peg.1464 or 565047.3.peg.415.
- NAD+ + L-proline -> 2 H+ + NADH + 1-Pyrroline-5-carboxylate in the cytosol. L-ProlineNAD+ 5-oxidoreductase (EC 1.5.1.2, 1.5.99.8), encoded by 565047.3.peg.1464 or 565047.3.peg.415.
- Acetyl-CoA + Spermidine -> H+ + CoA + N(1)-acetylspermidinium(2+) in the cytosol. Spermidine acetyltransferase (EC 2.3.1.57), encoded by 565047.3.peg.9.
- Acetyl-CoA + Spermidine -> H+ + CoA + N(8)-acetylspermidinium(2+) in the cytosol. Spermidine acetyltransferase (N8) (EC 2.3.1.57, 2.6.1.29), encoded by 565047.3.peg.9.

Genes: 565047.3.peg.1673, 565047.3.peg.1672, 565047.3.peg.310, 565047.3.peg.37, 565047.3.peg.2794, 565047.3.peg.2404, 565047.3.peg.1980, 565047.3.peg.2188, 565047.3.peg.2344, 565047.3.peg.1333, 565047.3.peg.1334, 565047.3.peg.1464, 565047.3.peg.1571, 565047.3.peg.1674, 565047.3.peg.415, 565047.3.peg.9